salinosporamide A biosynthesis in [Clostridium] innocuum
Subsystem of I46 (AGStecher/OMM12-Resource), a genome-scale metabolic model of [Clostridium] innocuum. It holds 11 reactions and 3 genes.

1. Adenosine:phosphate alpha-D-ribosyltransferase (rxn01138_c0), EC 2.4.2.1
   Phosphate + Adenosine ⇌ Adenine + Ribose 1-phosphate  (cytosol)
   Genes: QQR25330_1 or QQR27377_1
   KEGG R01561; MetaNetX MNXR103343

2. Deoxyadenosine:orthophosphate ribosyltransferase (rxn01859_c0), EC 2.4.2.1
   Phosphate + Deoxyadenosine ⇌ Adenine + deoxyribose-1-phosphate  (cytosol)
   Genes: QQR25330_1 or QQR27377_1
   KEGG R02557; MetaNetX MNXR103344

3. Deoxyguanosine:orthophosphate ribosyltransferase (rxn01446_c0), EC 2.4.2.2, 2.4.2.4
   Phosphate + Deoxyguanosine ⇌ Guanine + deoxyribose-1-phosphate  (cytosol)
   Genes: QQR25330_1 or QQR26504_1 or QQR27377_1
   KEGG R01969; MetaNetX MNXR103346

4. guanosine:phosphate alpha-D-ribosyltransferase (rxn01548_c0), EC 2.4.2.1
   Phosphate + Guanosine ⇌ Ribose 1-phosphate + Guanine  (cytosol)
   Genes: QQR25330_1 or QQR27377_1
   KEGG R02147; MetaNetX MNXR103345

5. inosine:phosphate alpha-D-ribosyltransferase (rxn01358_c0), EC 2.4.2.1
   Phosphate + Inosine ⇌ Ribose 1-phosphate + HYXN  (cytosol)
   Genes: QQR25330_1 or QQR27377_1
   KEGG R01863; MetaNetX MNXR103347

6. Deoxyinosine:orthophosphate ribosyltransferase (rxn01985_c0), EC 2.4.2.2, 2.4.2.4
   Phosphate + Deoxyinosine ⇌ HYXN + deoxyribose-1-phosphate  (cytosol)
   Genes: QQR25330_1 or QQR26504_1 or QQR27377_1
   KEGG R02748; MetaNetX MNXR103348

7. deoxyuridine:orthophosphate 2-deoxy-D-ribosyltransferase (rxn01799_c0), EC 2.4.2.2, 2.4.2.4
   Phosphate + Deoxyuridine ⇌ Uracil + deoxyribose-1-phosphate  (cytosol)
   Genes: QQR25330_1 or QQR26504_1 or QQR27377_1
   KEGG R02484; MetaNetX MNXR97818

8. purine-nucleoside:phosphate ribosyltransferase (rxn01684_c0), EC 2.4.2.1
   Phosphate + Nebularine ⇌ Ribose 1-phosphate + Purine  (cytosol)
   Genes: QQR25330_1 or QQR27377_1
   KEGG R08368; MetaNetX MNXR103350

9. N-Ribosylnicotinamide:orthophosphate ribosyltransferase (rxn01646_c0), EC 2.4.2.1
   Phosphate + N-Ribosylnicotinamide → H+ + Ribose 1-phosphate + Nicotinamide  (cytosol)
   Genes: QQR25330_1 or QQR27377_1
   KEGG R02294; MetaNetX MNXR103048

10. Nicotinate D-ribonucleoside:orthophosphate ribosyltransferase (rxn01647_c0), EC 2.4.2.1
   Phosphate + Nicotinate D-ribonucleoside → H+ + Ribose 1-phosphate + Niacin  (cytosol)
   Genes: QQR25330_1 or QQR27377_1
   KEGG R02295; MetaNetX MNXR102011

11. Xanthosine:orthophosphate ribosyltransferase (rxn01649_c0), EC 2.4.2.1
   Phosphate + Xanthosine → Ribose 1-phosphate + XAN  (cytosol)
   Genes: QQR25330_1 or QQR27377_1
   KEGG R02297; MetaNetX MNXR103349

Genes: QQR25330_1, QQR27377_1, QQR26504_1